A KEGG organism pathway
Organism: Candidatus Karelsulcia muelleri BGSS (Prokaryotes > Bacteria > Bacteroidota > Karelsulcia)
Genes are placed on KEGG's reference pathway by orthology. The organism may not use every step.

## Reactions
* 2-Methoxy-6-all-trans-polyprenyl-1,4-benzoquinol => 5-Methoxy-2-methyl-3-(all-trans-polyprenyl)benzene-1,4-diol. S-Adenosyl-L-methionine + 2-Methoxy-6-all-trans-polyprenyl-1,4-benzoquinol <=> S-Adenosyl-L-homocysteine + 5-Methoxy-2-methyl-3-(all-trans-polyprenyl)benzene-1,4-diol (R09737, EC 2.1.1.201). Catalysed by demethylmenaquinone methyltransferase / 2-methoxy-6-polyprenyl-1,4-benzoquinol methylase: IM46_394.
* 1,4-Dihydroxy-2-naphthoate + all-trans-Polyprenyl diphosphate => Demethylmenaquinol. all-trans-Polyprenyl diphosphate + 1,4-Dihydroxy-2-naphthoate <=> Demethylmenaquinol + Diphosphate + CO2 (R10757, EC 2.5.1.74). Catalysed by 1,4-dihydroxy-2-naphthoate polyprenyltransferase: IM46_248.
* Demethylmenaquinol => Menaquinol. Demethylmenaquinol + S-Adenosyl-L-methionine <=> Menaquinol + S-Adenosyl-L-homocysteine (R09736, EC 2.1.1.163). Catalysed by demethylmenaquinone methyltransferase / 2-methoxy-6-polyprenyl-1,4-benzoquinol methylase: IM46_394.
* 2-Polyprenyl-6-methoxy-1,4-benzoquinone + S-Adenosyl-L-methionine <=> 2-Polyprenyl-3-methyl-6-methoxy-1,4-benzoquinone + S-Adenosyl-L-homocysteine (R08774). Catalysed by demethylmenaquinone methyltransferase / 2-methoxy-6-polyprenyl-1,4-benzoquinol methylase: IM46_394.

This pathway is Ubiquinone and other terpenoid-quinone biosynthesis - Candidatus Karelsulcia muelleri BGSS.
KEGG pathway smub00130
Class: Metabolism > Metabolism of cofactors and vitamins

Ubiquinone (UQ), also called coenzyme Q, and plastoquinone (PQ) are electron carriers in oxidative phosphorylation and photosynthesis, respectively. The quinoid nucleus of ubiquinone is derived from the shikimate pathway; 4-hydroxybenzoate is directly formed from chorismate in bacteria, while it can be formed from either chorismate or tyrosine in yeast. The following biosynthesis of terpenoid moiety involves reactions of prenylation, decarboxylation, and three hydroxylations alternating with three methylations. The order of these reactions are somewhat different between bacteria and yeast. Phylloquinone (vitamin K1), menaquinone (vitamin K2), and tocopherol (vitamin E) are fat-soluble vitamins. Phylloquinone is a compound present in all photosynthetic plants serving as a cofactor for photosystem I-mediated electron transport. Menaquinone is an obligatory component of the electron-transfer pathway in bacteria.
